Cardiolipin Biosynthesis CL(18:1(9Z)/20:2(11Z,14Z)/22:6(4Z,7Z,10Z,13Z,16Z,19Z)/20:4(5Z,8Z,11Z,14Z)) (PW217027)

Organism: Homo sapiens
Category: Metabolic

Summary
Cardiolipin (CL) is an important component of the inner mitochondrial membrane where it constitutes about 20% of the total lipid composition. It is essential for the optimal function of numerous enzymes that are involved in mitochondrial energy metabolism (Wikipedia). Cardiolipin biosynthesis occurs mainly in the mitochondria, but there also exists an alternative synthesis route for CDP-diacylglycerol that takes place in the endoplasmic reticulum. This second route may supplement this pathway. All membrane-localized enzymes are coloured dark green in the image. First, dihydroxyacetone phosphate (or glycerone phosphate) from glycolysis is used by the cytosolic enzyme glycerol-3-phosphate dehydrogenase [NAD(+)] to synthesize sn-glycerol 3-phosphate. Second, the mitochondrial outer membrane enzyme glycerol-3-phosphate acyltransferase esterifies an acyl-group to the sn-1 position of sn-glycerol 3-phosphate to form 1-acyl-sn-glycerol 3-phosphate (lysophosphatidic acid or LPA). Third, the enzyme 1-acyl-sn-glycerol-3-phosphate acyltransferase converts LPA into phosphatidic acid (PA or 1,2-diacyl-sn-glycerol 3-phosphate) by esterifying an acyl-group to the sn-2 position of the glycerol backbone. PA is then transferred to the inner mitochondrial membrane to continue cardiolipin synthesis. Fourth, magnesium-dependent phosphatidate cytidylyltransferase catalyzes the conversion of PA into CDP-diacylglycerol. Fifth, CDP-diacylglycerol--glycerol-3-phosphate 3-phosphatidyltransferase synthesizes phosphatidylglycerophosphate (PGP). Sixth, phosphatidylglycerophosphatase and protein-tyrosine phosphatase dephosphorylates PGP to form phosphatidylglycerol (PG). Last, cardiolipin synthase catalyzes the synthesis of cardiolipin by transferring a phosphatidyl group from a second CDP-diacylglycerol to PG. It requires a divalent metal cation cofactor.

Reactions among these elements
1. Dihydroxyacetone phosphate + NADH => Glycerol 3-phosphate + NAD; enzyme: Glycerol-3-phosphate dehydrogenase [NAD(+)], cytoplasmic (GPD1)
2. Oleoyl-CoA + Glycerol 3-phosphate => Coenzyme A + LysoPA(18:1(9Z)/0:0); enzyme: Glycerol-3-phosphate acyltransferase (GPAM), glycerol-3-phosphate acyltransferase
3. LysoPA(18:1(9Z)/0:0) + Eicosadienoyl-CoA => Coenzyme A + PA(18:1(9Z)/20:2(11Z,14Z)); enzyme: 1-Acyl-sn-glycerol-3-phosphate acyltransferase epsilon

Proteins
Glycerol-3-phosphate dehydrogenase [NAD(+)], cytoplasmic (GPD1, P21695); 1-Acyl-sn-glycerol-3-phosphate acyltransferase epsilon (AGPAT5, Q9NUQ2); Phosphatidate cytidylyltransferase 2 (CDS2, O95674); CDP-diacylglycerol--glycerol-3-phosphate 3-phosphatidyltransferase, mitochondrial (PGS1, Q32NB8); Phosphatidylglycerophosphatase and protein-tyrosine phosphatase 1 (PTPMT1, Q8WUK0); Cardiolipin synthase (CRLS1, Q9UJA2); Glycerol-3-phosphate acyltransferase

Genes in the diagram
GPAM

Metabolites
CDP-DG(22:6(4Z,7Z,10Z,13Z,16Z,19Z)/20:4(5Z,8Z,11Z,14Z)); Coenzyme A; Cytidine monophosphate; Cytidine triphosphate; Dihydroxyacetone phosphate; Eicosadienoyl-CoA; Glycerol 3-phosphate; Hydrogen Ion; LysoPA(18:1(9Z)/0:0); NAD; NADH; Oleoyl-CoA; PA(18:1(9Z)/20:2(11Z,14Z)); PG(16:0/16:0); Phosphate; Pyrophosphate; Water

References
PMID 16678169, PMID 21173190, PMID 22409430, PMID 18238778, PMID 16460752